Tryptophan metabolism in Pseudomonas aeruginosa PAO1
Subsystem of Model Exported from COBRA Toolbox (hzauzqy/Exogenous-Nutrients), a genome-scale metabolic model of Pseudomonas aeruginosa PAO1. It holds 3 reactions and 3 genes.
The model file names no subsystems; reactions are grouped by the subsystem or pathway that their identifiers have in BiGG, VMH, KEGG or MetaCyc, so a group may be only a fragment of its pathway.

1. L-tryptophan:oxygen 2,3-oxidoreductase (decyclizing) (rxn00478), EC 1.13.11.11, 1.13.11.52
   O2 + L-Tryptophan => N-Formylkynurenine  (cytosol)
   Genes: kynA [PA2579]

2. N-Formyl-L-kynurenine amidohydrolase (rxn01437), EC 3.5.1.9
   H2O + N-Formylkynurenine <=> Formate + H+ + L-Kynurenine  (cytosol)
   Genes: kynB [PA2081]

3. L-Kynurenine hydrolase (rxn00728), EC 3.7.1.3
   H2O + L-Kynurenine => L-Alanine + H+ + Anthranilate  (cytosol)
   Genes: kynU [PA2080]

Genes: kynU, kynB, kynA